One subsystem of B_producta (DriesClose/Validation-PaRMMoSaHN), a genome-scale metabolic model of an organism or community that the file does not name: 8 reactions and 4 genes.

1. 4-Coumarate:CoA ligase (AMP-forming), EC 6.2.1.12
   ATP + CoA + 4-Coumarate -> PPi + H+ + AMP + 4-Coumaroyl-CoA  (cytosol)
   Genes: OCPOBL_00465 or OCPOBL_19090 or OCPOBL_28280
   KEGG R01616; MetaNetX MNXR94998

2. Caffeate:CoA ligase (AMP-forming), EC 6.2.1.12
   ATP + CoA + Caffeate -> PPi + H+ + AMP + Caffeoyl-CoA  (cytosol)
   Genes: OCPOBL_00465 or OCPOBL_19090 or OCPOBL_28280
   KEGG R01943; MetaNetX MNXR96446

3. Ferulate:CoA ligase (AMP-forming), EC 6.2.1.34
   ATP + CoA + Ferulate -> PPi + H+ + AMP + Feruloyl-CoA  (cytosol)
   Genes: OCPOBL_00465 or OCPOBL_19090 or OCPOBL_28280
   KEGG R02194; MetaNetX MNXR99582

4. Sinapate:CoA ligase (AMP-forming), EC 6.2.1.12
   ATP + CoA + Sinapate -> PPi + H+ + AMP + Sinapoyl-CoA  (cytosol)
   Genes: OCPOBL_00465 or OCPOBL_19090 or OCPOBL_28280
   KEGG R02221; MetaNetX MNXR107386

5. trans-Cinnamate:CoA ligase (AMP-forming), EC 6.2.1.12
   ATP + CoA + (E)-Cinnamate -> PPi + H+ + AMP + Cinnamoyl-CoA  (cytosol)
   Genes: OCPOBL_00465 or OCPOBL_19090 or OCPOBL_28280
   KEGG R02255; MetaNetX MNXR107411

6. vanillin:NAD oxidoreductase, EC 1.2.1.67
   H2O + NAD + Vanillin -> 2 H+ + NADH + Vanillate  (cytosol)
   Genes: OCPOBL_13455
   KEGG R05699; MetaNetX MNXR105208

7. 4-coumarate:CoA ligase (AMP-forming), EC 6.2.1.12
   ATP + CoA + 5-Hydroxyferulate -> PPi + AMP + 5-Hydroxyferuloyl-CoA  (cytosol)
   Genes: OCPOBL_00465 or OCPOBL_19090 or OCPOBL_28280
   KEGG R06583; MetaNetX MNXR110369

8. Vanillin: NAD oxidoreductase (34dhbald), EC 1.2.1.67
   H2O + NAD + Protocatechualdehyde <-> H+ + NADH + Protocatechuate  (cytosol)
   Genes: OCPOBL_13455

Genes: OCPOBL_00465, OCPOBL_19090, OCPOBL_28280, OCPOBL_13455

Subsystem: 4-coumarate degradation (anaerobic)